Sulfur relay system - Staphylococcus aureus 502A
KEGG pathway saud04122
Organism: Staphylococcus aureus 502A (Prokaryotes > Bacteria > Bacilli > Staphylococcus)
Genes are placed on KEGG's reference pathway by orthology. The organism may not use every step.
Class: Genetic Information Processing > Folding, sorting and degradation

Ubiquitin and ubiquitin-like proteins (Ubls) are signalling messengers that control many cellular functions, such as cell proliferation, apoptosis, and DNA repair. It is suggested that Ub-protein modification evolved from prokaryotic sulfurtransfer systems. Molybdenum cofactor (Moco) and thiamin are sulfur-containing cofactors whose biosynthesis includes a key sulfur transfer step that uses unique sulfur carrier proteins, MoaD and ThiS. Ubiquitin, MoaD, and ThiS are all structurally related proteins whose C-termini are activated through adenylation by homologous E1-like enzymes. s2T biosynthesis may share similar chemistry with Moco and thiamin synthesis. In Saccharomyces cerevisiae, Urm1 and Uba4 function as part of a ubl protein conjugation system, though they have sequence homology to bacterial sulfur-transfer enzymes and the ability to function in sulfur transfer.

## Interactions and regulation (reference wiring, genes placed by orthology)
* CH52_07615 [moaD] binds CH52_07585 [moeB].
* CH52_07615 [moaD] activates CH52_07610 [MOCS2B].
* CH52_10525 [iscS]/CH52_10950 [iscS] activates CH52_07585 [moeB].

## Genes
* CH52_10525: aminotransferase [K04487; EC 2.8.1.7]
* CH52_10950: cysteine desulfurase [K04487; EC 2.8.1.7]
* CH52_10955: thiouridylase [K00566; EC 2.8.1.13]
* CH52_07610: molybdopterin synthase subunit 2 [K03635; EC 2.8.1.12]
* CH52_07625: molybdenum cofactor biosynthesis protein [K03639; EC 4.1.99.22]
* CH52_07615: molybdopterin synthase small subunit [K03636]
* CH52_07585: molybdopterin biosynthesis protein MoeB [K21029; EC 2.7.7.80]
* CH52_07595: molybdenum cofactor biosynthesis protein [K03637; EC 4.6.1.17]
